One subsystem of Lactobacillus paracasei NRIC 1981 (Tjmoutinho/Lactobacillus), a genome-scale metabolic model of Lacticaseibacillus paracasei NRIC 1981: 4 reactions and 2 genes.
The model file names no subsystems; reactions are grouped by the subsystem or pathway that their identifiers have in BiGG, VMH, KEGG or MetaCyc, so a group may be only a fragment of its pathway.

reaction | equation | compartment | EC | gene rule | PMID
rxn04779 | H2O + H+ + Cyromazine <=> NH3 + N-Cyclopropylammeline | cytosol | 3.5.4.- | 1435040_._3_._peg_._1045 | -
rxn04780 | H2O + H+ + N-Cyclopropylammeline <=> NH3 + N-Cyclopropylammelide | cytosol | 3.5.4.- | 1435040_._3_._peg_._1045 | -
rxn04781 | H2O + H+ + N-Cyclopropylammelide <=> Cyanuric acid + Cyclopropylamine | cytosol | 3.5.4.- | 1435040_._3_._peg_._1045 | -
biuret amidohydrolase | H2O + Biuret <=> NH3 + Allophanate | cytosol | 3.5.1.84 | 1435040_._3_._peg_._510 | -

Genes: 1435040_._3_._peg_._1045, 1435040_._3_._peg_._510

Subsystem: Atrazine degradation